# De Novo Triacylglycerol Biosynthesis TG(14:1(9Z)/18:3(9Z,12Z,15Z)/22:6(4Z,7Z,10Z,13Z,16Z,19Z)) (SMP0064569, PW065579)

Organism: Mus musculus
Category: Metabolic

## Description
A triglyceride (TG, triacylglycerol, TAG, or triacylglyceride) is an ester derived from glycerol and three fatty acids. Triglycerides are the main constituents of body fat in humans and other animals, as well as vegetable fat. They are also present in the blood to enable the bidirectional transference of adipose fat and blood glucose from the liver, and are a major component of human skin oils (Wikipedia). De novo biosynthesis of triglycerides is also known as the phosphatidic acid pathway, and it is mainly associated with the liver and adipose tissue. All membrane-localized enzymes are coloured dark green in the image. First, dihydroxyacetone phosphate (or glycerone phosphate) from glycolysis is used by the cytosolic enzyme glycerol-3-phosphate dehydrogenase [NAD(+)] to synthesize sn-glycerol 3-phosphate. Second, the mitochondrial outer membrane enzyme glycerol-3-phosphate acyltransferase esterifies an acyl-group to the sn-1 position of sn-glycerol 3-phosphate to form 1-acyl-sn-glycerol 3-phosphate (lysophosphatidic acid or LPA). The next three steps are localized to the endoplasmic reticulum membrane. The enzyme 1-acyl-sn-glycerol-3-phosphate acyltransferase converts LPA into phosphatidic acid (1,2-diacyl-sn-glycerol 3-phosphate) by esterifying an acyl-group to the sn-2 position of the glycerol backbone. Next, magnesium-dependent phosphatidate phosphatase catalyzes the conversion of phosphatidic acid into diacylglycerol. Last, the enzyme diacylglycerol O-acyltransferase synthesizes triacylglycerol from diacylglycerol and a fatty acyl-CoA.

## Steps
1. NADH + Dihydroxyacetone phosphate + Hydrogen Ion => NAD + Glycerol 3-phosphate; catalysed by Glycerol-3-phosphate dehydrogenase [NAD(+)], cytoplasmic (Gpd1)
2. Myristoleoyl-CoA + Glycerol 3-phosphate => Coenzyme A + LPA(14:1(9Z)/0:0); catalysed by Glycerol-3-phosphate acyltransferase 1, mitochondrial (Gpam)
3. Transport: LPA(14:1(9Z)/0:0) [Mitochondrial Outer Membrane] => LPA(14:1(9Z)/0:0) [Endoplasmic Reticulum Membrane]
4. alpha-Linolenoyl-CoA + LPA(14:1(9Z)/0:0) => Coenzyme A + PA(14:1(9Z)/18:3(9Z,12Z,15Z)); catalysed by 1-acyl-sn-glycerol-3-phosphate acyltransferase beta (Agpat2)
5. Water + PA(14:1(9Z)/18:3(9Z,12Z,15Z)) => DG(14:1(9Z)/18:3(9Z,12Z,15Z)/0:0) + Phosphate; catalysed by Phosphatidate phosphatase LPIN1 (Lpin1)
6. Docosahexaenoyl-CoA + DG(14:1(9Z)/18:3(9Z,12Z,15Z)/0:0) => Coenzyme A + TG(14:1(9Z)/18:3(9Z,12Z,15Z)/22:6(4Z,7Z,10Z,13Z,16Z,19Z)); catalysed by Diacylglycerol O-acyltransferase 1 (Dgat1)

## Linked pathways
Glycolysis via Dihydroxyacetone phosphate

## Proteins
Diacylglycerol O-acyltransferase 1 (Dgat1, Q9Z2A7); Glycerol-3-phosphate acyltransferase 1, mitochondrial (Gpam, Q61586); Phosphatidate phosphatase LPIN1 (Lpin1, Q91ZP3); 1-acyl-sn-glycerol-3-phosphate acyltransferase beta (Agpat2, Q8K3K7); Glycerol-3-phosphate dehydrogenase [NAD(+)], cytoplasmic (Gpd1, P13707)

## Metabolites
Coenzyme A; DG(14:1(9Z)/18:3(9Z,12Z,15Z)/0:0); Dihydroxyacetone phosphate; Docosahexaenoyl-CoA; Glycerol 3-phosphate; Hydrogen Ion; LPA(14:1(9Z)/0:0); Myristoleoyl-CoA; NAD; NADH; PA(14:1(9Z)/18:3(9Z,12Z,15Z)); Phosphate; TG(14:1(9Z)/18:3(9Z,12Z,15Z)/22:6(4Z,7Z,10Z,13Z,16Z,19Z)); Water; alpha-Linolenoyl-CoA